One subsystem of Model Exported from COBRA Toolbox (emilpaulitz/PCM), a genome-scale metabolic model of an organism or community that the file does not name: 4 reactions and 35 genes.

- H2O, water + H+, proton + Nicotinamide -> Ammonia + Nicotinate in the chloroplast. nicotinamide amidohydrolase (EC 3.5.1.19), encoded by GRMZM2G022192_T01.CDS or GRMZM5G819320_T01.CDS or GRMZM2G022192_T03.CDS or GRMZM5G819320_T02.CDS or GRMZM2G022192_T02.CDS or GRMZM2G443495_T02.CDS or GRMZM2G053466_T07.CDS or GRMZM2G169087_T01.CDS or GRMZM2G117614_T01.CDS or GRMZM2G053466_T08.CDS or GRMZM2G117614_T04.CDS or GRMZM2G111309_T01.CDS or GRMZM2G053466_T04.CDS or GRMZM2G443495_T04.CDS or GRMZM2G443495_T05.CDS or GRMZM2G159542_T02.CDS or GRMZM2G117614_T03.CDS or GRMZM2G443495_T01.CDS or GRMZM2G053466_T03.CDS or GRMZM2G159542_T01.CDS or GRMZM2G053466_T01.CDS or GRMZM2G053466_T02.CDS or GRMZM2G103825_T01.CDS or GRMZM2G023023_T01.CDS or GRMZM2G053466_T06.CDS or GRMZM2G443495_T03.CDS or GRMZM2G117614_T02.CDS or GRMZM2G053466_T05.CDS. Evidence and GPR from Uniprot or BRENDA
- H2O, water + Adenosine 5-triphosphate + 5-Phosphoribosyl 1-pyrophosphate + Nicotinate -> Adenosine 5-diphosphate + Orthophosphate + Diphosphate, Pyrophosphate + H+, proton + Nicotinic acid ribonucleotide in the chloroplast. 5-phospho-alpha-D-ribose 1-diphosphate:nicotinate ligase (ADP, diphosphate-forming) (EC 6.3.4.21), encoded by Potri.007G045400 or Potri.005G139800. Evidence and GPR from Uniprot or BRENDA
- Adenosine 5-triphosphate + H+, proton + Nicotinic acid ribonucleotide -> Diphosphate, Pyrophosphate + Deamino-NAD+ in the chloroplast. ATP:nicotinamide-nucleotide adenylyltransferase (EC 2.7.7.1, 2.7.7.18), encoded by Potri.005G032300 or Potri.013G021900 or Potri.T047200. Evidence and GPR from Uniprot or BRENDA
- H2O, water + Adenosine 5-triphosphate + Glutamine + Deamino-NAD+ -> NAD+ + Diphosphate, Pyrophosphate + Adenosine 5-monophosphate + Glutamate + H+, proton in the chloroplast. deamido-NAD+:L-glutamine amido-ligase (AMP-forming) (EC 6.3.5.1), encoded by Potri.003G143700 or Potri.001G087400. Evidence and GPR from Uniprot or BRENDA

Subsystem: MetaCyc:NAD salvage pathway V (PNC V cycle)